GECKO model of The Consensus Genome-Scale Metabolic Model of Yeast (SchubertP/DeleteriousGenes): Tryptophan metabolism
Organism: Saccharomyces cerevisiae S288C
26 reactions and 16 genes.

1. aldehyde dehydrogenase (indole-3-acetaldehyde, NAD), EC 1.2.1.5
   H2O + indol-3-ylacetaldehyde + NAD + 1.38774 Potassium-activated aldehyde dehydrogenase, mitochondrial -> 2 H+ + indole-3-acetate + NADH  (mitochondrion)
   Genes: ALD4
   KEGG R02678; MetaNetX MNXR95744

2. Indole-3-acetamide amidohydrolase, EC 3.5.1.4
   H2O + (Indol-3-yl)acetamide + 1.81843 Probable amidase -> ammonium + indole-3-acetate  (cytoplasm)
   Genes: AMD2
   KEGG R03096; MetaNetX MNXR95814

3. L-tryptophan:oxygen 2,3-oxidoreductase (decyclizing), EC 1.13.11.52
   L-tryptophan + oxygen + 3.52252 Indoleamine 2,3-dioxygenase -> N-formyl-L-kynurenine  (cytoplasm)
   Genes: BNA2
   Evidence: PMID 12062417
   KEGG R00678; MetaNetX MNXR104944

4. N-formyl-L-kynurenine amidohydrolase, EC 3.5.1.9
   H2O + N-formyl-L-kynurenine + 0.205712 Kynurenine formamidase -> formate + H+ + L-kynurenine  (cytoplasm)
   Genes: BNA7
   Evidence: PMID 18205391
   KEGG R01959; MetaNetX MNXR99596

5. kynureninase, EC 3.7.1.3
   H2O + L-kynurenine + 1.74218 Kynureninase -> anthranilate + H+ + L-alanine  (cytoplasm)
   Genes: BNA5
   Evidence: PMID 12062417
   KEGG R00987; MetaNetX MNXR100946

6. kynurenine aminotransferase (rev), EC 2.6.1.7
   H2O + L-alanine + kynurenic acid + 0.273348 Probable kynurenine--oxoglutarate transaminase BNA3 -> L-kynurenine + pyruvate  (cytoplasm)
   Genes: BNA3
   Evidence: PMID 18205391
   KEGG R01959; MetaNetX MNXR132503

7. kynurenine 3-monooxygenase, EC 1.14.13.9
   H+ + L-kynurenine + NADPH + oxygen + 4.07374 Kynurenine 3-monooxygenase -> 3-hydroxy-L-kynurenine + H2O + NADP(+)  (cytoplasm)
   Genes: BNA4
   Evidence: PMID 12062417
   KEGG R01960; MetaNetX MNXR100947

8. 3-hydroxy-L-kynurenine hydrolase, EC 3.7.1.3
   3-hydroxy-L-kynurenine + H2O + 1.70913 Kynureninase -> 3-hydroxyanthranilate + H+ + L-alanine  (cytoplasm)
   Genes: BNA5
   KEGG R02668; MetaNetX MNXR100656

9. 3-hydroxyanthranilate 3,4-dioxygenase, EC 1.13.11.6
   3-hydroxyanthranilate + oxygen + 0.680044 3-hydroxyanthranilate 3,4-dioxygenase -> 2-amino-3-carboxymuconate-6-semialdehyde  (cytoplasm)
   Genes: BNA1
   Evidence: PMID 9539135
   KEGG R02665; MetaNetX MNXR94889

10. spontaneous 2-amino-3-carboxymuconate-6-semialdehyde to quinolinate
   2-amino-3-carboxymuconate-6-semialdehyde -> H+ + H2O + quinolinate  (cytoplasm)
   Evidence: PMID 18205391
   KEGG R04293; MetaNetX MNXR103396

11. 3-hydroxykynurenine aminotransferase (2-oxoglutarate), EC 2.6.1.7
   2-oxoglutarate + 3-hydroxy-L-kynurenine + 0.912611 Probable kynurenine--oxoglutarate transaminase BNA3 -> H2O + L-glutamate + xanthurenate  (cytoplasm)
   Genes: BNA3
   Rhea 65885; KEGG R04171; MetaNetX MNXR162468

12. aldehyde dehydrogenase (indole-3-acetaldehyde, NADP), EC 1.2.1.4
   H2O + indol-3-ylacetaldehyde + NADP(+) + 1.25534 Magnesium-activated aldehyde dehydrogenase, cytosolic -> 2 H+ + indole-3-acetate + NADPH  (cytoplasm)
   Genes: ALD6
   MetaNetX MNXR95746

13. kynurenine aminotransferase, EC 2.6.1.7
   L-kynurenine + pyruvate + 0.273348 Probable kynurenine--oxoglutarate transaminase BNA3 -> H2O + L-alanine + kynurenic acid  (cytoplasm)
   Genes: BNA3
   Evidence: PMID 18205391
   KEGG R01959; MetaNetX MNXR132503

14. spontaneous kynurenic acid to quinaldic acid
   2 H+ + NADPH + kynurenic acid -> H2O + NADP(+) + quinaldic acid  (cytoplasm)
   Evidence: PMID 18205391
   KEGG R03687; MetaNetX MNXR108341

15. kynurenine aminotransferase (2-oxoglutarate), EC 2.6.1.7
   2-oxoglutarate + L-kynurenine + 0.280682 Probable kynurenine--oxoglutarate transaminase BNA3 -> L-glutamate + 4-(2-aminophenyl)-2,4-dioxobutanoate  (cytoplasm)
   Genes: BNA3
   Rhea 65561; KEGG R12688; MetaNetX MNXR162453

16. L-tyrosine N-formyltransferase
   10-formyl-THF + L-tyrosine + 1.85462 Spore wall maturation protein DIT1 -> H+ + N-formyl-L-tyrosine + THF  (cytoplasm)
   Genes: DIT1
   Evidence: PMID 8706696
   MetaNetX MNXR104994

17. N-formyltyrosine oxidase, EC 1.14.14.-
   H+ + 2 N-formyl-L-tyrosine + NADPH + 3.84869 Cytochrome P450-DIT2 + 4.21386 Spore wall maturation protein DIT1 -> N,N'-diformyldityrosine + NADP(+)  (cytoplasm)
   Genes: DIT2 and DIT1
   Evidence: PMID 8706696
   MetaNetX MNXR101947

18. phytoceramidase, EC 1.14.14.-
   cerotic acid [endoplasmic reticulum] + phytosphingosine [endoplasmic reticulum] + 4.65462 Cytochrome P450-DIT2 [cytoplasm] -> ceramide-2 (C26) [endoplasmic reticulum] + H2O [endoplasmic reticulum]
   Genes: DIT2
   KEGG R06527; MetaNetX MNXR126694

19. aldehyde dehydrogenase (indole-3-acetaldehyde, NADP) (iso1), EC 1.2.1.5
   H2O + indol-3-ylacetaldehyde + NADP(+) + 1.54023 Aldehyde dehydrogenase 5, mitochondrial -> 2 H+ + indole-3-acetate + NADPH  (mitochondrion)
   Genes: ALD5
   Evidence: PMID 9675847
   MetaNetX MNXR95746

20. aldehyde dehydrogenase (indole-3-acetaldehyde, NADP) (iso2), EC 1.2.1.5
   H2O + indol-3-ylacetaldehyde + NADP(+) + 1.38774 Potassium-activated aldehyde dehydrogenase, mitochondrial -> 2 H+ + indole-3-acetate + NADPH  (mitochondrion)
   Genes: ALD4
   Evidence: PMID 9675847
   MetaNetX MNXR95746

21. indole-3-pyruvate decarboxylase (iso1), EC 4.1.1.-, 4.1.1.1, 4.1.1.43, 4.1.1.74
   H+ + indole-3-pyruvate + 0.467445 Pyruvate decarboxylase isozyme 3 -> CO2 + indol-3-ylacetaldehyde  (cytoplasm)
   Genes: PDC6
   Evidence: PMID 12902239
   KEGG R01974; MetaNetX MNXR100837

22. Indole-3-acetaldehyde:NAD+ oxidoreductase, EC 1.2.1.3
   H2O + indol-3-ylacetaldehyde + NAD + 2.31629 Fatty aldehyde dehydrogenase HFD1 -> 2 H+ + indole-3-acetate + NADH  (cytoplasm)
   Genes: HFD1
   KEGG R02678; MetaNetX MNXR95744

23. indole-3-pyruvate decarboxylase (iso2), EC 4.1.1.-, 4.1.1.1, 4.1.1.43, 4.1.1.74
   H+ + indole-3-pyruvate + 0.465164 Pyruvate decarboxylase isozyme 1 -> CO2 + indol-3-ylacetaldehyde  (cytoplasm)
   Genes: PDC1
   Evidence: PMID 12902239
   KEGG R01974; MetaNetX MNXR100837

24. indole-3-pyruvate decarboxylase (iso3), EC 4.1.1.-, 4.1.1.1, 4.1.1.43, 4.1.1.74
   H+ + indole-3-pyruvate + 0.382641 Pyruvate decarboxylase isozyme 2 -> CO2 + indol-3-ylacetaldehyde  (cytoplasm)
   Genes: PDC5
   Evidence: PMID 12902239
   KEGG R01974; MetaNetX MNXR100837

25. 5-Hydroxyindoleacetaldehyde:NAD+ oxidoreductase, EC 1.2.1.3
   H2O + NAD + 5-Hydroxyindoleacetaldehyde + 2.31629 Fatty aldehyde dehydrogenase HFD1 -> 2 H+ + NADH + 5-Hydroxyindoleacetate  (cytoplasm)
   Genes: HFD1
   KEGG R04903; MetaNetX MNXR109205

26. 5-Hydroxyindoleacetaldehyde:NAD+ oxidoreductase (rev), EC 1.2.1.3
   2 H+ + NADH + 5-Hydroxyindoleacetate + 2.31629 Fatty aldehyde dehydrogenase HFD1 -> H2O + NAD + 5-Hydroxyindoleacetaldehyde  (cytoplasm)
   Genes: HFD1
   KEGG R04903; MetaNetX MNXR109205

Genes: BNA1, HFD1, ALD4, ALD6, AMD2, BNA7, BNA5, BNA4, BNA2, DIT1, DIT2, BNA3, ALD5, PDC6, PDC1, PDC5